AGORA2 Staphylococcus aureus subsp aureus CIG2018: Urea cycle
Organism: Staphylococcus aureus subsp aureus CIG2018
6 reactions and 7 genes.

- Acetyl-CoA + L-glutamate → N-acetyl-L-glutamate(2-) + Coenzyme A + proton in the cytosol. N-acetylglutamate synthase (EC 2.3.1.1), encoded by 931450.3.719_19_1.peg or 931450.3.719_19_1.peg.
- N(2)-acetyl-L-ornithine + Water ⇌ Acetate + Ornithine in the cytosol. Acetylornithine deacetylase, reversible (EC 3.5.1.14, 3.5.1.16), encoded by 931450.3.1224.peg or 931450.3.721_8.peg.
- Carbamoyl phosphate + Ornithine ⇌ L-citrulline + proton + hydrogenphosphate in the cytosol. ornithine carbamoyltransferase (EC 2.1.3.3), encoded by 931450.3.1496_21.peg or 931450.3.468_21.peg.
- 2-acetamido-5-oxopentanoate + Nicotinamide adenine dinucleotide phosphate + hydrogenphosphate ⇌ N-acetyl-L-gamma-glutamyl phosphate(3-) + proton + Nicotinamide adenine dinucleotide phosphate - reduced in the cytosol. N-acetyl-g-glutamyl-phosphate reductase (EC 1.2.1.38), encoded by 931450.3.718.peg.
- L-arginine + Water → Ornithine + Urea in the cytosol. Arginase (EC 3.5.3.1), encoded by DH52_RS17705.
- S-Adenosylmethioninamine + Putrescine → 5-Methylthioadenosine + proton + Spermidine in the cytosol. Spermidine Synthase (EC 2.5.1.16), no gene assigned.

Genes: 931450.3.719_19_1.peg, 931450.3.1224.peg, 931450.3.721_8.peg, 931450.3.718.peg, DH52_RS17705, 931450.3.1496_21.peg, 931450.3.468_21.peg